One subsystem of Gut microbiome atlas model msp_0745, a genome-scale metabolic model of Lachnospiraceae bacterium UBA7096 (metagenomic species pangenome msp_0745): 3 reactions.
The model file names no subsystems; reactions are grouped by the subsystem or pathway that their identifiers have in BiGG, VMH, KEGG or MetaCyc, so a group may be only a fragment of its pathway.

- L-Glutamate <=> D-Glutamate in the cytosol. L-Glutamate racemase (EC 5.1.1.3), no gene assigned.
- ATP + D-Glutamate + UDP-N-acetylmuramoyl-L-alanine => ADP + Phosphate + H+ + UDP-N-acetylmuramoyl-L-alanyl-D-glutamate in the cytosol. UDP-N-acetylmuramoyl-L-alanine:D-glutamate ligase(ADP-forming) (EC 6.3.2.9), no gene assigned.
- ATP + L-Alanine + UDP-MurNAc => ADP + Phosphate + H+ + UDP-N-acetylmuramoyl-L-alanine in the cytosol. UDP-N-acetylmuramate:L-alanine ligase (ADP-forming) (EC 6.3.2.8), no gene assigned.

Subsystem: D-Glutamine and D-glutamate metabolism